# Cardiolipin Biosynthesis CL(16:1(9Z)/18:1(11Z)/16:1(9Z)/20:4(5Z,8Z,11Z,14Z)) (SMP0077838, PW078854)

Organism: Bos taurus
Category: Metabolic

## Description
Cardiolipin (CL) is an important component of the inner mitochondrial membrane where it constitutes about 20% of the total lipid composition. It is essential for the optimal function of numerous enzymes that are involved in mitochondrial energy metabolism. (Wikipedia) Cardiolipin biosynthesis occurs mainly in the mitochondria, but there also exists an alternative synthesis route for CDP-diacylglycerol that takes place in the endoplasmic reticulum. This second route may supplement this pathway. All membrane-localized enzymes are coloured dark green in the image. First, dihydroxyacetone phosphate (or glycerone phosphate) from glycolysis is used by the cytosolic enzyme glycerol-3-phosphate dehydrogenase [NAD(+)] to synthesize sn-glycerol 3-phosphate. Second, the mitochondrial outer membrane enzyme glycerol-3-phosphate acyltransferase esterifies an acyl-group to the sn-1 position of sn-glycerol 3-phosphate to form 1-acyl-sn-glycerol 3-phosphate (lysophosphatidic acid or LPA). Third, the enzyme 1-acyl-sn-glycerol-3-phosphate acyltransferase converts LPA into phosphatidic acid (PA or 1,2-diacyl-sn-glycerol 3-phosphate) by esterifying an acyl-group to the sn-2 position of the glycerol backbone. PA is then transferred to the inner mitochondrial membrane to continue cardiolipin synthesis. Fourth, magnesium-dependent phosphatidate cytidylyltransferase catalyzes the conversion of PA into CDP-diacylglycerol. Fifth, CDP-diacylglycerol--glycerol-3-phosphate 3-phosphatidyltransferase synthesizes phosphatidylglycerophosphate (PGP). Sixth, phosphatidylglycerophosphatase and protein-tyrosine phosphatase dephosphorylates PGP to form phosphatidylglycerol (PG). Last, cardiolipin synthase catalyzes the synthesis of cardiolipin by transferring a phosphatidyl group from a second CDP-diacylglycerol to PG. It requires a divalent metal cation cofactor.

## Proteins
Glycerol-3-phosphate dehydrogenase [NAD(+)], cytoplasmic (GPD1, Q5EA88); Phosphatidate cytidylyltransferase 2 (CDS2, A0JNC1); Dihydroxyacetone phosphate acyltransferase (GNPAT, A4IF87); CDP-diacylglycerol--glycerol-3-phosphate 3-phosphatidyltransferase, mitochondrial (PGS1, Q2KJ28); CRLS1 protein (CRLS1, A5PJS7); Protein tyrosine phosphatase, mitochondrial 1 (PTPMT1, Q2NKZ7); 1-acyl-sn-glycerol-3-phosphate acyltransferase delta (AGPAT4, Q5E9R2)

## Metabolites
CDP-DG(16:1(9Z)/18:1(11Z)); CDP-DG(16:1(9Z)/20:4(5Z,8Z,11Z,14Z)); CL(16:1(9Z)/18:1(11Z)/16:1(9Z)/20:4(5Z,8Z,11Z,14Z)); Coenzyme A; Cytidine monophosphate; Cytidine triphosphate; Dihydroxyacetone phosphate; Glycerol 3-phosphate; Hydrogen Ion; LPA(16:1(9Z)/0:0); NAD; NADH; PA(16:1(9Z)/18:1(11Z)); PG(16:1(9Z)/18:1(11Z)); PGP(16:1(9Z)/18:1(11Z)); Palmitoleyl-CoA; Phosphate; Pyrophosphate; Water; cis-Vaccenoyl-CoA

## Reactions and transport
1. NADH + Dihydroxyacetone phosphate + Hydrogen Ion => NAD + Glycerol 3-phosphate; catalyst: Glycerol-3-phosphate dehydrogenase [NAD(+)], cytoplasmic (GPD1)
2. Palmitoleyl-CoA + Glycerol 3-phosphate => Coenzyme A + LPA(16:1(9Z)/0:0); catalyst: Dihydroxyacetone phosphate acyltransferase (GNPAT)
3. LPA(16:1(9Z)/0:0) + cis-Vaccenoyl-CoA => Coenzyme A + PA(16:1(9Z)/18:1(11Z)); catalyst: 1-acyl-sn-glycerol-3-phosphate acyltransferase delta (AGPAT4)
4. Transport: PA(16:1(9Z)/18:1(11Z)) [Mitochondrial Outer Membrane] => PA(16:1(9Z)/18:1(11Z)) [Mitochondrial Inner Membrane]
5. PA(16:1(9Z)/18:1(11Z)) + Cytidine triphosphate => CDP-DG(16:1(9Z)/18:1(11Z)) + Pyrophosphate; catalyst: Phosphatidate cytidylyltransferase 2 (CDS2); EC 2.7.7.41
6. CDP-DG(16:1(9Z)/18:1(11Z)) + Glycerol 3-phosphate => Cytidine monophosphate + PGP(16:1(9Z)/18:1(11Z)); catalyst: CDP-diacylglycerol--glycerol-3-phosphate 3-phosphatidyltransferase, mitochondrial (PGS1); EC 2.7.8.5
7. Water + PGP(16:1(9Z)/18:1(11Z)) => PG(16:1(9Z)/18:1(11Z)) + Phosphate; catalyst: Protein tyrosine phosphatase, mitochondrial 1 (PTPMT1)
8. PG(16:1(9Z)/18:1(11Z)) + CDP-DG(16:1(9Z)/20:4(5Z,8Z,11Z,14Z)) => Cytidine monophosphate + CL(16:1(9Z)/18:1(11Z)/16:1(9Z)/20:4(5Z,8Z,11Z,14Z)); catalyst: CRLS1 protein (CRLS1)

## Linked pathways
Glycolysis via Dihydroxyacetone phosphate